KBase model GCF_000816845.1: Terpenoid backbone biosynthesis
Organism: Rhizobium gallicum bv. gallicum R602sp
12 reactions and 7 genes.
The model file names no subsystems; reactions are grouped by the subsystem or pathway that their identifiers have in BiGG, VMH, KEGG or MetaCyc, so a group may be only a fragment of its pathway.

reaction | equation | compartment | EC | gene rule | PMID
rxn04996_c0: dimethyallyl diphosphate:NADP+ oxidoreductase | NADPH + H+ + 1-Hydroxy-2-methyl-2-butenyl 4-diphosphate -> H2O + NADP + DMAPP | cytosol | 1.17.1.2 | RGR602_RS04985 | -
rxn01213_c0: Dimethylallyl-diphosphate:isopentenyl-diphosphate | Isopentenyldiphosphate + DMAPP -> PPi + H+ + Geranyldiphosphate | cytosol | 2.5.1.1 | RGR602_RS23090 and RGR602_RS19595 | -
rxn01466_c0: Geranyl-diphosphate:isopentenyl-diphosphate geranyltrans-transferase | Isopentenyldiphosphate + Geranyldiphosphate -> PPi + H+ + Farnesyldiphosphate | cytosol | 2.5.1.10 | RGR602_RS23090 and RGR602_RS19595 | -
rxn09345_c0: Undecaprenyl diphosphate synthase | 8 Isopentenyldiphosphate + Farnesyldiphosphate <-> 8 PPi + 8 H+ + Bactoprenyl diphosphate | cytosol | 2.5.1.31 | RGR602_RS08930 | -
rxn13477_c0: (2E,6E)-farnesyl-diphosphate:isopentenyl-diphosphate farnesyltranstransferase (adding 3 isopentenyl units) | 3 Isopentenyldiphosphate + Farnesyldiphosphate -> 3 PPi + 3 H+ + all-trans-Hexaprenyl diphosphate | cytosol | 2.5.1.83 | - | -
rxn03958_c0: 1-Deoxy-D-xylulose-5-phosphate isomeroreductase | NADP + 2-C-methyl-D-erythritol4-phosphate <-> NADPH + H+ + 1-deoxy-D-xylulose5-phosphate | cytosol | 1.1.1.267 | RGR602_RS18680 | -
rxn08352_c0: 1-hydroxy-2-methyl-2-(E)-butenyl 4-diphosphate reductase (dmpp) | NADH + H+ + 1-Hydroxy-2-methyl-2-butenyl 4-diphosphate -> H2O + NAD + DMAPP | cytosol | 1.17.1.2 | RGR602_RS04985 | -
rxn08756_c0: isopentenyl-diphosphate:NAD+ oxidoreductase | NADH + H+ + 1-Hydroxy-2-methyl-2-butenyl 4-diphosphate -> H2O + NAD + Isopentenyldiphosphate | cytosol | 1.17.1.2 | RGR602_RS04985 | -
rxn03907_c0: CTP: 2-C-Methyl-D-erythritol 4-phosphate cytidylyltransferase | CTP + 2-C-methyl-D-erythritol4-phosphate <-> PPi + 4--cytidine5-diphospho-2-C-methyl-D-erythritol | cytosol | 2.7.7.60 | RGR602_RS09080 | -
rxn03908_c0: ATP:4-(Cytidine 5'-diphospho)-2-C-methyl-D-erythritol 2-phosphotransferase | ATP + 4--cytidine5-diphospho-2-C-methyl-D-erythritol <-> ADP + H+ + 2-phospho-4--cytidine5-diphospho-2-C-methyl-D-erythritol | cytosol | 2.7.1.148 | RGR602_RS04625 | -
rxn03910_c0: 2-Phospho-4-(cytidine 5'-diphospho)-2-C-methyl-D-erythritol CMP-lyase (cyclizing) | 2-phospho-4--cytidine5-diphospho-2-C-methyl-D-erythritol <-> CMP + 2-C-methyl-D-erythritol2-4-cyclodiphosphate | cytosol | 4.6.1.12 | RGR602_RS09080 | -
rxn04113_c0: isopentenyl-diphosphate:NAD(P)+ oxidoreductase | NADPH + H+ + 1-Hydroxy-2-methyl-2-butenyl 4-diphosphate -> H2O + NADP + Isopentenyldiphosphate | cytosol | 1.17.1.2 | RGR602_RS04985 | -